D-Alanine metabolism in Streptococcus agalactiae SA20-06
Subsystem of Path2Models BMID000000142572, a genome-scale metabolic model of Streptococcus agalactiae SA20-06. It holds 3 reactions and 4 genes.
The model assigns no subsystems; reactions are grouped by the KEGG pathway of their KEGG reaction, so a group may be only a fragment of its pathway. Arrows are two-way because the pipeline did not curate directions.

- H(+) + D-alanyl-D-alanine + ADP + phosphate <=> 2 D-alanine zwitterion + ATP in the intracellular. D-alanine:D-alanine ligase (ADP-forming) (EC 6.3.2.4), encoded by SaSA20_0642.
- D-alanine zwitterion <=> L-alanine zwitterion in the intracellular. alanine racemase (EC 5.1.1.1), encoded by SaSA20_1397.
- H(+) + diphosphate(3-) + AMP + O-D-alanyl-poly(ribitol phosphate) <=> D-alanine zwitterion + poly(ribitol phosphate) + ATP in the intracellular. D-Alanine:poly(ribitol phosphate) ligase (AMP-forming) (EC 6.1.1.13), encoded by SaSA20_1497 or SaSA20_1499.

Genes: SaSA20_0642, SaSA20_1397, SaSA20_1497, SaSA20_1499